# Cardiolipin Biosynthesis CL(14:0/21:0/21:0/a-21:0) (SMP0276830)

Organism: Mus musculus
Category: Metabolite Pathway / Metabolic
Propagated by homology from SMP0202436

## Summary
Cardiolipin (CL) is an important component of the inner mitochondrial membrane where it constitutes about 20% of the total lipid composition. It is essential for the optimal function of numerous enzymes that are involved in mitochondrial energy metabolism (Wikipedia). Cardiolipin biosynthesis occurs mainly in the mitochondria, but there also exists an alternative synthesis route for CDP-diacylglycerol that takes place in the endoplasmic reticulum. This second route may supplement this pathway. All membrane-localized enzymes are coloured dark green in the image. First, dihydroxyacetone phosphate (or glycerone phosphate) from glycolysis is used by the cytosolic enzyme glycerol-3-phosphate dehydrogenase [NAD(+)] to synthesize sn-glycerol 3-phosphate. Second, the mitochondrial outer membrane enzyme glycerol-3-phosphate acyltransferase esterifies an acyl-group to the sn-1 position of sn-glycerol 3-phosphate to form 1-acyl-sn-glycerol 3-phosphate (lysophosphatidic acid or LPA). Third, the enzyme 1-acyl-sn-glycerol-3-phosphate acyltransferase converts LPA into phosphatidic acid (PA or 1,2-diacyl-sn-glycerol 3-phosphate) by esterifying an acyl-group to the sn-2 position of the glycerol backbone. PA is then transferred to the inner mitochondrial membrane to continue cardiolipin synthesis. Fourth, magnesium-dependent phosphatidate cytidylyltransferase catalyzes the conversion of PA into CDP-diacylglycerol. Fifth, CDP-diacylglycerol--glycerol-3-phosphate 3-phosphatidyltransferase synthesizes phosphatidylglycerophosphate (PGP). Sixth, phosphatidylglycerophosphatase and protein-tyrosine phosphatase dephosphorylates PGP to form phosphatidylglycerol (PG). Last, cardiolipin synthase catalyzes the synthesis of cardiolipin by transferring a phosphatidyl group from a second CDP-diacylglycerol to PG. It requires a divalent metal cation cofactor.

## Proteins
Glycerol-3-phosphate dehydrogenase [NAD(+)], cytoplasmic (Gpd1, P13707); Glycerol-3-phosphate dehydrogenase [NAD(+)], cytoplasmic (Gpd1, Q5DTS5); Glycerol-3-phosphate acyltransferase

## Genes in the diagram
Gpam

## Metabolites
Coenzyme A; Dihydroxyacetone phosphate; Glycerol 3-phosphate; Hydrogen Ion; LysoPA(14:0/0:0); NAD; NADH; Tetradecanoyl-CoA 

## Reactions among these elements
1. Dihydroxyacetone phosphate + NADH => Glycerol 3-phosphate + NAD; enzyme: Glycerol-3-phosphate dehydrogenase [NAD(+)], cytoplasmic (Gpd1)
2. Tetradecanoyl-CoA  + Glycerol 3-phosphate => Coenzyme A + LysoPA(14:0/0:0); enzyme: Glycerol-3-phosphate acyltransferase (Gpam), glycerol-3-phosphate acyltransferase

## References
PMID 3027100, PMID 3755721, PMID 3015943, PMID 1721057, PMID 16682971, PMID 16141072